Cardiolipin Biosynthesis CL(i-15:0/17:0/18:0/25:0) (SMP0691400)

Organism: Rattus norvegicus
Category: Metabolite Pathway / Metabolic
Propagated by homology from SMP0237619

Summary:
Cardiolipin (CL) is an important component of the inner mitochondrial membrane where it constitutes about 20% of the total lipid composition. It is essential for the optimal function of numerous enzymes that are involved in mitochondrial energy metabolism (Wikipedia). Cardiolipin biosynthesis occurs mainly in the mitochondria, but there also exists an alternative synthesis route for CDP-diacylglycerol that takes place in the endoplasmic reticulum. This second route may supplement this pathway. All membrane-localized enzymes are coloured dark green in the image. First, dihydroxyacetone phosphate (or glycerone phosphate) from glycolysis is used by the cytosolic enzyme glycerol-3-phosphate dehydrogenase [NAD(+)] to synthesize sn-glycerol 3-phosphate. Second, the mitochondrial outer membrane enzyme glycerol-3-phosphate acyltransferase esterifies an acyl-group to the sn-1 position of sn-glycerol 3-phosphate to form 1-acyl-sn-glycerol 3-phosphate (lysophosphatidic acid or LPA). Third, the enzyme 1-acyl-sn-glycerol-3-phosphate acyltransferase converts LPA into phosphatidic acid (PA or 1,2-diacyl-sn-glycerol 3-phosphate) by esterifying an acyl-group to the sn-2 position of the glycerol backbone. PA is then transferred to the inner mitochondrial membrane to continue cardiolipin synthesis. Fourth, magnesium-dependent phosphatidate cytidylyltransferase catalyzes the conversion of PA into CDP-diacylglycerol. Fifth, CDP-diacylglycerol--glycerol-3-phosphate 3-phosphatidyltransferase synthesizes phosphatidylglycerophosphate (PGP). Sixth, phosphatidylglycerophosphatase and protein-tyrosine phosphatase dephosphorylates PGP to form phosphatidylglycerol (PG). Last, cardiolipin synthase catalyzes the synthesis of cardiolipin by transferring a phosphatidyl group from a second CDP-diacylglycerol to PG. It requires a divalent metal cation cofactor.

References:
PMID 15057822, PMID 22673903, PMID 15489334, PMID 15632090